One subsystem of AGORA2 Streptococcus agalactiae FSL S3 128, a genome-scale metabolic model of Streptococcus agalactiae FSL S3 128, version 2.01: 11 reactions and 5 genes.

- proton + 2 Pyruvate => (S)-2-Acetolactate + Carbon dioxide in the cytosol. acetolactate synthase (EC 2.2.1.6), encoded by alsS.
- proton + Pyruvate + Thiamine diphosphate => Carbon dioxide + Hydroxy ethyl Thiamin diphosphate in the cytosol. pyruvatethiamin diphosphate acetaldehydetransferase (EC 2.2.1.6), encoded by SAG0033_RS0102715 or alsS.
- 3-hydroxy-2-methylpropanoate + Nicotinamide adenine dinucleotide => 2-methyl-3-oxopropanoate + proton + Nicotinamide adenine dinucleotide - reduced in the cytosol. 3 hydroxyisobutyrate dehydrogenase (EC 1.1.1.31), encoded by SAG0033_RS0107445.
- 2-Oxoglutarate + L-isoleucine <=> 3-methyl-2-oxopentanoate + L-glutamate in the cytosol. Isoleucine Transaminase (EC 2.6.1.42), encoded by 1154791.3.749_18.peg.
- 3-methyl-2-oxopentanoate + Coenzyme A + Nicotinamide adenine dinucleotide => 2-methylbutanoyl-CoA(4-) + Carbon dioxide + Nicotinamide adenine dinucleotide - reduced in the cytosol. 2-oxoisovalerate dehydrogenase (acylating; 3-methyl-2-oxopentanoate) (EC 1.2.1.25), no gene assigned.
- 2-Oxoglutarate + L-leucine <=> 4-methyl-2-oxopentanoate + L-glutamate in the cytosol. Leucine Transaminase (EC 2.6.1.42, 2.6.1.6, 2.6.1.67), encoded by 1154791.3.749_18.peg.
- 4-methyl-2-oxopentanoate + Coenzyme A + Nicotinamide adenine dinucleotide <=> Carbon dioxide + Isovaleryl-CoA + Nicotinamide adenine dinucleotide - reduced in the cytosol. 2-oxoisovalerate dehydrogenase (acylating; 4-methyl-2-oxopentaoate) (EC 1.2.1.25), no gene assigned.
- 2-Oxoglutarate + L-valine <=> 3-methyl-2-oxobutanoate + L-glutamate in the cytosol. Valine Transaminase (EC 2.6.1.42, 2.6.1.6), encoded by 1154791.3.749_18.peg.
- (S)-2-Aceto-2-hydroxybutanoate + proton + Nicotinamide adenine dinucleotide phosphate - reduced <=> (R)-2,3-Dihydroxy-3-methylpentanoate + Nicotinamide adenine dinucleotide phosphate in the cytosol. ketol-acid reductoisomerase (2-Acetolactate) (EC 1.1.1.86), no gene assigned.
- (R)-2,3-Dihydroxy-3-methylpentanoate => 3-methyl-2-oxopentanoate + Water in the cytosol. Dihydroxy-acid dehydratase (2,3-dihydroxy-3-methylpentanoate) (EC 4.2.1.9), no gene assigned.
- L-erythro-3-Methylmalyl-CoA <=> Water + proton + Mesaconyl-CoA in the cytosol. (2R,3S)-2-methylmalyl-CoA hydro-lyase (2-methylfumaryl-CoA-forming), encoded by WP_000667365.1.

Subsystem: Valine, leucine, and isoleucine metabolism